GCA_900200035.1 (dienerlab/2026_strain_course): 2-methylcitrate cycle II
Organism: an organism or community that the file does not name
7 reactions and 4 genes.

1. (2S,3R)-3-hydroxybutane-1,2,3-tricarboxylate pyruvate-lyase (succinate-forming), EC 4.1.3.30
   Methylisocitrate <=> Pyruvate + Succinate  (cytosol)
   Genes: FZTC01000009_1_5
   KEGG R00409; MetaNetX MNXR101415

2. methyisocitrate lyase, mitochondrial, EC 4.1.3.30
   2-Methylcitrate <=> Pyruvate + Succinate  (cytosol)
   Genes: FZTC01000009_1_5

3. Propanoate:CoA ligase (AMP-forming), EC 6.2.1.17
   ATP + CoA + Propionate => PPi + H+ + AMP + Propionyl-CoA  (cytosol)
   Genes: FZTC01000009_1_87
   KEGG R00925; MetaNetX MNXR106753

4. propanoyl-CoA:oxaloacetate C-propanoyltransferase (thioester-hydrolysing, 1-carboxyethyl-forming), EC 2.3.3.5
   H2O + Oxaloacetate + Propionyl-CoA => H+ + CoA + 2-Methylcitrate  (cytosol)
   KEGG R00931; MetaNetX MNXR101417

5. ATP:propanoate adenylyltransferase, EC 6.2.1.17
   ATP + Propionate => PPi + Propionyladenylate  (cytosol)
   Genes: FZTC01000009_1_87
   KEGG R01354; MetaNetX MNXR106947

6. Propionyladenylate:CoA propionyltransferase, EC 6.2.1.17
   CoA + Propionyladenylate => H+ + AMP + Propionyl-CoA  (cytosol)
   Genes: FZTC01000009_1_87
   KEGG R00926; MetaNetX MNXR106754

7. (2S,3R)-3-Hydroxybutane-1,2,3-tricarboxylate hydro-lyase, EC 4.2.1.99
   Methylisocitrate <=> H2O + cis-2-Methylaconitate  (cytosol)
   Genes: FZTC01000014_1_276 or FZTC01000017_1_355
   KEGG R04425; MetaNetX MNXR101580

Genes: FZTC01000009_1_5, FZTC01000009_1_87, FZTC01000014_1_276, FZTC01000017_1_355